Organism: Homo sapiens
Category: Metabolic

Summary
A triglyceride (TG, triacylglycerol, TAG, or triacylglyceride) is an ester derived from glycerol and three fatty acids. Triglycerides are the main constituents of body fat in humans and other animals, as well as vegetable fat. They are also present in the blood to enable the bidirectional transference of adipose fat and blood glucose from the liver, and are a major component of human skin oils. (Wikipedia) De novo biosynthesis of triglycerides is also known as the phosphatidic acid pathway, and it is mainly associated with the liver and adipose tissue. All membrane-localized enzymes are coloured dark green in the image. First, dihydroxyacetone phosphate (or glycerone phosphate) from glycolysis is used by the cytosolic enzyme glycerol-3-phosphate dehydrogenase [NAD(+)] to synthesize sn-glycerol 3-phosphate. Second, the mitochondrial outer membrane enzyme glycerol-3-phosphate acyltransferase esterifies an acyl-group to the sn-1 position of sn-glycerol 3-phosphate to form 1-acyl-sn-glycerol 3-phosphate (lysophosphatidic acid or LPA). The next three steps are localized to the endoplasmic reticulum membrane. The enzyme 1-acyl-sn-glycerol-3-phosphate acyltransferase converts LPA into phosphatidic acid (1,2-diacyl-sn-glycerol 3-phosphate) by esterifying an acyl-group to the sn-2 position of the glycerol backbone. Next, magnesium-dependent phosphatidate phosphatase catalyzes the conversion of phosphatidic acid into diacylglycerol. Last, the enzyme diacylglycerol O-acyltransferase synthesizes triacylglycerol from diacylglycerol and a fatty acyl-CoA.

Proteins
Glycerol-3-phosphate acyltransferase 1, mitochondrial (GPAM, Q9HCL2); Glycerol-3-phosphate dehydrogenase [NAD(+)], cytoplasmic (GPD1, P21695); 1-acyl-sn-glycerol-3-phosphate acyltransferase alpha (AGPAT1, Q99943); Diacylglycerol O-acyltransferase 1 (DGAT1, O75907); Phosphatidate phosphatase LPIN1 (LPIN1, Q14693)

Metabolites
Anteisopentadecanoyl-CoA; Coenzyme A; DG(8:0/a-15:0/0:0); Dihydroxyacetone phosphate; Glycerol 3-phosphate; Hydrogen Ion; Isotetracosanoyl-CoA; LPA(8:0/0:0); NAD; NADH; Octanoyl-CoA; PA(8:0/a-15:0); Phosphate; TG(8:0/a-15:0/i-24:0); Water

Reactions and transport
1. NADH + Dihydroxyacetone phosphate + Hydrogen Ion => NAD + Glycerol 3-phosphate; catalysed by Glycerol-3-phosphate dehydrogenase [NAD(+)], cytoplasmic (GPD1)
2. Octanoyl-CoA + Glycerol 3-phosphate => Coenzyme A + LPA(8:0/0:0); catalysed by Glycerol-3-phosphate acyltransferase 1, mitochondrial (GPAM)
3. LPA(8:0/0:0) + Anteisopentadecanoyl-CoA => Coenzyme A + PA(8:0/a-15:0); catalysed by 1-acyl-sn-glycerol-3-phosphate acyltransferase alpha (AGPAT1)
4. Water + PA(8:0/a-15:0) => DG(8:0/a-15:0/0:0) + Phosphate; catalysed by Phosphatidate phosphatase LPIN1 (LPIN1)
5. Isotetracosanoyl-CoA + DG(8:0/a-15:0/0:0) => Coenzyme A + TG(8:0/a-15:0/i-24:0); catalysed by Diacylglycerol O-acyltransferase 1 (DGAT1)

Linked pathways
Glycolysis via Dihydroxyacetone phosphate

References
PMID 18238778, PMID 21873652, PMID 16214399, PMID 8944226, PMID 24549054, PMID 7772607, PMID 14702039, PMID 17974005

Pathway: De Novo Triacylglycerol Biosynthesis TG(8:0/a-15:0/i-24:0) (SMP0037429, PW038332)